Base excision repair - Paenibacillus sp. Cedars
KEGG pathway pacu03410
Organism: Paenibacillus sp. Cedars (Prokaryotes > Bacteria > Bacilli > Paenibacillus)
The steps and any description are KEGG's general ones. This genome's genes are matched to them by orthology.
Only part of this genome's gene assignments is listed here.
Class: Genetic Information Processing > Replication and repair

Base excision repair (BER) is the predominant DNA damage repair pathway for the processing of small base lesions, derived from oxidation and alkylation damages. BER is normally defined as DNA repair initiated by lesion-specific DNA glycosylases and completed by either of the two sub-pathways: short-patch BER where only one nucleotide is replaced and long-patch BER where 2-13 nucleotides are replaced. Each sub-pathway of BER relies on the formation of protein complexes that assemble at the site of the DNA lesion and facilitate repair in a coordinated fashion. This process of complex formation appears to provide an increase in specificity and efficiency to the BER pathway, thereby facilitating the maintenance of genome integrity by preventing the accumulation of highly toxic repair intermediates.

Genes
* B9D94_11990: DNA-3-methyladenine glycosylase [K01247; EC 3.2.2.21]
